One subsystem of Roseibacterium-elongatum (paromita98/RECONSTRUCTION-OF-GENOME-SCALE-METABOLIC-MODEL), a genome-scale metabolic model of Roseicyclus elongatus: 27 reactions and 14 genes.

1. (S)-malate:NAD+ oxidoreductase, EC 1.1.1.37
   NAD + L-Malate ⇌ H+ + NADH + Oxaloacetate  (cytosol)
   Genes: NZ_CP004372_1_1667996_1668865

2. acetyl-CoA:oxaloacetate C-acetyltransferase (thioester-hydrolysing), EC 2.3.3.3, 2.3.3.16, 2.3.3.1, 4.1.3.7
   H2O + Acetyl-CoA + Oxaloacetate → H+ + CoA + Citrate  (cytosol)

3. citrate hydroxymutase, EC 4.2.1.3, 4.2.1.4
   Citrate ⇌ Isocitrate  (cytosol)
   Genes: NZ_CP004372_1_2058122_2060854

4. Isocitrate:NADP+ oxidoreductase (decarboxylating), EC 1.1.1.42
   NADP + Isocitrate → CO2 + 2-Oxoglutarate + NADPH  (cytosol)
   Genes: NZ_CP004372_1_1332701_1330527

5. 2-Oxoglutarate carboxy-lyase, EC 4.1.1.71
   H+ + 2-Oxoglutarate → CO2 + 4-Oxobutanoate  (cytosol)
   Genes: NZ_CP004372_1_1236991_1235420 or NZ_CP004372_1_2994603_2996321

6. Succinate-semialdehyde:NADP+ oxidoreductase, EC 1.2.1.79
   H2O + NADP + 4-Oxobutanoate → 2 H+ + NADPH + Succinate  (cytosol)
   Genes: NZ_CP004372_1_1262262_1260847 or NZ_CP004372_1_1632638_1631514 or NZ_CP004372_1_2198498_2197077 or NZ_CP004372_1_3537397_3536009 or NZ_CP004372_1_561563_560139 or NZ_CP004372_1_776110_774680

7. fumarate reductase complex (i.e. FRD, involved in anaerobic respiration, repressed in aerobic respiration), EC 1.3.5.1
   Succinate + Ubiquinone-8 → Fumarate + Ubiquinol-8  (cytosol)
   Genes: NZ_CP004372_1_1661608_1660919 or NZ_CP004372_1_1663525_1661729

8. (S)-malate hydro-lyase (fumarate-forming), EC 4.2.1.2
   L-Malate ⇌ H2O + Fumarate  (cytosol)
   Genes: NZ_CP004372_1_2637784_2636411

9. fumarate reductase, EC 1.3.5.1
   Fumarate + Menaquinol 8 → Succinate + Menaquinone 8  (cytosol)
   Genes: NZ_CP004372_1_1661608_1660919

10. Succinic dehydrogenase, EC 1.3.5.1
   Succinate + Ubiquinone-6 → Fumarate + Ubiquinol-6  (cytosol)
   Genes: NZ_CP004372_1_1661608_1660919 or NZ_CP004372_1_1663525_1661729

11. fumarate reductase, EC 1.3.5.1
   Fumarate + 2-Demethylmenaquinol 8 → Succinate + 2-Demethylmenaquinone 8  (cytosol)
   Genes: NZ_CP004372_1_1661608_1660919

12. succinate dehydrogenase (menaquinol 7:0 proton), EC 1.3.5.1
   Fumarate [cytosol] + mql7 [extracellular space] ⇌ Succinate [cytosol] + Menaquinone 7 [extracellular space]
   Genes: NZ_CP004372_1_1661608_1660919

13. succinate dehydrogenase (methylmenaquinol 7: 0proton), EC 1.3.5.1
   Fumarate [cytosol] + methymenaquinol 7 [extracellular space] → Succinate [cytosol] + methylmenaquinone 7 [extracellular space]
   Genes: NZ_CP004372_1_1661608_1660919

14. menaquinone biosynthesis protein-related, EC 4.1.1.71
   H+ + 2-Oxoglutarate + Isochorismate → CO2 + Pyruvate + SHCHC  (cytosol)
   Genes: NZ_CP004372_1_1236991_1235420 or NZ_CP004372_1_2994603_2996321

15. Isocitrate:NADP+ oxidoreductase (decarboxylating), EC 1.1.1.42
   NADP + Isocitrate ⇌ H+ + NADPH + Oxalosuccinate  (cytosol)
   Genes: NZ_CP004372_1_1332701_1330527

16. oxalosuccinate carboxy-lyase (2-oxoglutarate-forming), EC 1.1.1.42
   H+ + Oxalosuccinate → CO2 + 2-Oxoglutarate  (cytosol)
   Genes: NZ_CP004372_1_1332701_1330527

17. Isocitrate:NADP+ oxidoreductase, EC 1.1.1.42
   NADP + D-threo-Isocitric acid ⇌ H+ + NADPH + Oxalosuccinate  (cytosol)
   Genes: NZ_CP004372_1_1332701_1330527

18. Isocitrate:NADP+ oxidoreductase, EC 1.1.1.42
   NADP + D-erythro-Isocitric acid ⇌ H+ + NADPH + Oxalosuccinate  (cytosol)
   Genes: NZ_CP004372_1_1332701_1330527

19. isocitrate hydro-lyase (cis-aconitate-forming), EC 4.2.1.3, 4.2.1.4
   Isocitrate ⇌ H2O + cis-Aconitate  (cytosol)
   Genes: NZ_CP004372_1_2058122_2060854

20. citrate hydro-lyase (cis-aconitate-forming), EC 4.2.1.3, 4.2.1.4
   Citrate ⇌ H2O + cis-Aconitate  (cytosol)
   Genes: NZ_CP004372_1_2058122_2060854

21. isocitrate hydro-lyase (cis-aconitate-forming), EC 4.2.1.3, 4.2.1.4
   D-threo-Isocitric acid ⇌ H2O + cis-Aconitate  (cytosol)
   Genes: NZ_CP004372_1_2058122_2060854

22. isocitrate hydro-lyase (cis-aconitate-forming), EC 4.2.1.3, 4.2.1.4
   D-erythro-Isocitric acid ⇌ H2O + cis-Aconitate  (cytosol)
   Genes: NZ_CP004372_1_2058122_2060854

23. citrate hydroxymutase, EC 4.2.1.3, 4.2.1.4
   Citrate ⇌ D-threo-Isocitric acid  (cytosol)
   Genes: NZ_CP004372_1_2058122_2060854

24. Isocitrate:NADP+ oxidoreductase (decarboxylating), EC 1.1.1.42
   NADP + D-threo-Isocitric acid → CO2 + 2-Oxoglutarate + NADPH  (cytosol)
   Genes: NZ_CP004372_1_1332701_1330527

25. citrate hydroxymutase, EC 4.2.1.3, 4.2.1.4
   Citrate ⇌ D-erythro-Isocitric acid  (cytosol)
   Genes: NZ_CP004372_1_2058122_2060854

26. Isocitrate:NADP+ oxidoreductase (decarboxylating), EC 1.1.1.42
   NADP + D-erythro-Isocitric acid → CO2 + 2-Oxoglutarate + NADPH  (cytosol)
   Genes: NZ_CP004372_1_1332701_1330527

27. alpha-ketoglutarate decarboxylase, EC 4.1.1.71
   CO2 + Succinatesemialdehyde-thiamindiphosphateanion → H+ + TPP + 2-Oxoglutarate  (cytosol)
   Genes: NZ_CP004372_1_1236991_1235420 or NZ_CP004372_1_2994603_2996321

Subsystem: TCA cycle IV (2-oxoglutarate decarboxylase)